# Cardiolipin Biosynthesis CL(15:1(11Z)/15:1(11Z)/15:1(9Z)/27:1(11Z)) (SMP0010965, PW011823)

Organism: Saccharomyces cerevisiae
Category: Metabolic

## Summary
The biosynthesis of cardiolipin (CL) begins in the endoplasmic reticulum. Glycerone phosphate interacts with an NADPH resulting in the release of NADP and glycerol 3-phosphate. Glycerol 3-phosphate reacts with glycerol-3-phosphate O-acyltransferase resulting in the release of 1-acyl-sn-glycerol 3-phosphate (lysophosphatidic acid or LysoPA). The resulting compound reacts with an acyl-CoA via lysophosphatidate acyltransferase, resulting in the release of a phosphatidic acid (PA or 1,2-diacyl-sn-glycerol 3-phosphate). Phosphatidic acid is transported to the mitochondrial outer membrane. Once in, it gets transported into the mitochondrial inner membrane. The phosphatidic acid reacts with cytidine triphosphate through a phosphatidate cytidyltransferase resulting in the release of a CDP-diacylglycerol (CDP-DG). The resulting compound reacts with a glycerol 3-phosphate through a CDP-diacylglycerol-glycerol-3-phosphate 3-phosphatidyltransferase resulting in the release of cytidine monophosphate and phosphatidylglycerophosphate (PGP). PGP reacts with phosphatidylglycerophosphatase GEP4 resulting in the release of phosphatidylglycerol (PG). PG reacts with a CDP-DG through a cardiolipin synthase resulting in the release of CL and cytidine monophosphate. Cardiolipin remodelling begins with the removal of an acyl chain to form 1-monolysocardiolipin (1-MLCL) via the lipase Cld1p. This is followed by the enzyme Taz1p transferring an acyl chain from a phospholipid (e.g. phosphatidylcholine) to reform cardiolipin.

## Proteins
Glycerol-3-phosphate O-acyltransferase 2 (GPT2, P36148); Glycerol-3-phosphate O-acyltransferase 1 (SCT1, P32784); acyl-CoA:lyso-phospholipid acyltransferase (ALE1, Q08548); Probable 1-acyl-sn-glycerol-3-phosphate acyltransferase (SLC1, P33333); Lipase 4 (TGL4, P36165); Lysophosphatidic acid:oleoyl-CoA acyltransferase 1 (LOA1, Q06508); Lipase 5 (TGL5, Q12043); CDP-diacylglycerol--glycerol-3-phosphate 3-phosphatidyltransferase (PGS1, P25578); Phosphatidate cytidylyltransferase, mitochondrial (TAM41, P53230); Phosphatidylglycerophosphatase GEP4, mitochondrial (GEP4, P38812); Protein UPS1, mitochondrial (UPS1, Q05776); Mitochondrial distribution and morphology protein 34 (MDM34, P53083); Phosphatidate cytidylyltransferase (CDS1, P38221); Mitochondrial distribution and morphology protein 35 (MDM35, O60200); Maintenance of mitochondrial morphology protein 1 (MMM1, P41800); Mitochondrial distribution and morphology protein 10 (MDM10, P18409); Mitochondrial distribution and morphology protein 12 (MDM12, Q92328); Cardiolipin synthase (CMP-forming) (CRD1, Q07560); lipase Cldp1 (CENPK1137D_3078, N1P9W4); transacylase Taz1p (CENPK1137D_1833, N1NWI7)

## Metabolites
(2E)-Hexadecenoyl-CoA; 1-MLCL(0:0/16:0/16:0/16:0); 1-palmitoylglycerol 3-phosphate; 2-MLCL(16:0/16:0/16:0/0:0); CDP-DG(15:1(11Z)/15:1(11Z)); CDP-DG(15:1(9Z)/27:1(11Z)); CL(15:1(11Z)/15:1(11Z)/15:1(9Z)/27:1(11Z)); Coenzyme A; Cytidine monophosphate; Cytidine triphosphate; Glycerol 3-phosphate; Glycerone phosphate; Hydrogen Ion; NADP; NADPH; PA(15:1(11Z)/15:1(11Z)); PG(15:1(11Z)/15:1(11Z)); PGP(15:1(11Z)/15:1(11Z)); Palmityl-CoA; Phosphate; Pyrophosphate; Water

## Steps
1. Hydrogen Ion + Glycerone phosphate + NADPH => NADP + Glycerol 3-phosphate
2. (2E)-Hexadecenoyl-CoA + Glycerol 3-phosphate => Coenzyme A + 1-palmitoylglycerol 3-phosphate; catalysed by Glycerol-3-phosphate O-acyltransferase (GPT2, SCT1)
3. Palmityl-CoA + 1-palmitoylglycerol 3-phosphate => Coenzyme A + PA(15:1(11Z)/15:1(11Z)); catalysed by oleoyl-CoA: lysophosphatidate acyltransferase (LOA1, ALE1, TGL4, SLC1, TGL5)
4. Transport: PA(15:1(11Z)/15:1(11Z)) [Mitochondrial Outer Membrane] => PA(15:1(11Z)/15:1(11Z)) [Inner Membrane]; transporter: Ups1/Mdm35p heterodimer (UPS1, MDM35)
5. Transport: PA(15:1(11Z)/15:1(11Z)) [Endoplasmic Reticulum] => PA(15:1(11Z)/15:1(11Z)) [Mitochondrial Outer Membrane]; transporter: ERMES COMPLEX (MMM1, MDM12, MDM10, MDM34)
6. Cytidine triphosphate + PA(15:1(11Z)/15:1(11Z)) + Hydrogen Ion => CDP-DG(15:1(11Z)/15:1(11Z)) + Pyrophosphate; catalysed by Phosphatidate cytidylyltransferase (CDS1, TAM41); EC 2.7.7.41
7. CDP-DG(15:1(11Z)/15:1(11Z)) + Glycerol 3-phosphate => Cytidine monophosphate + Hydrogen Ion + PGP(15:1(11Z)/15:1(11Z)); catalysed by CDP-diacylglycerol--glycerol-3-phosphate 3-phosphatidyltransferase (PGS1); EC 2.7.8.5
8. Water + PGP(15:1(11Z)/15:1(11Z)) => PG(15:1(11Z)/15:1(11Z)) + Phosphate; catalysed by Phosphatidylglycerophosphatase GEP4, mitochondrial (GEP4); EC 3.1.3.27
9. PG(15:1(11Z)/15:1(11Z)) + CDP-DG(15:1(9Z)/27:1(11Z)) => Cytidine monophosphate + Hydrogen Ion + CL(15:1(11Z)/15:1(11Z)/15:1(9Z)/27:1(11Z)); catalysed by Cardiolipin synthase (CMP-forming) (CRD1); EC 2.7.8.41
10. CL(15:1(11Z)/15:1(11Z)/15:1(9Z)/27:1(11Z)) => CL(15:1(11Z)/15:1(11Z)/15:1(9Z)/27:1(11Z)) (the change is not specified)
11. CL(15:1(11Z)/15:1(11Z)/15:1(9Z)/27:1(11Z)) => 1-MLCL(0:0/16:0/16:0/16:0); catalysed by lipase Cldp1 (CENPK1137D_3078)
12. 1-MLCL(0:0/16:0/16:0/16:0) => 2-MLCL(16:0/16:0/16:0/0:0)
13. 2-MLCL(16:0/16:0/16:0/0:0) => 2-MLCL(16:0/16:0/16:0/0:0) (the change is not specified)
14. 2-MLCL(16:0/16:0/16:0/0:0) => CL(15:1(11Z)/15:1(11Z)/15:1(9Z)/27:1(11Z)); catalysed by transacylase Taz1p (CENPK1137D_1833)